A KEGG organism pathway
Organism: Serratia fonticola DSM 4576 (Prokaryotes > Bacteria > Enterobacteria > Serratia)
The steps and any description are KEGG's general ones. This genome's genes are matched to them by orthology.

## Interactions and regulation (reference wiring, genes placed by orthology)
UDPMurNAc(oyl-L-Ala-D-gamma-Glu-L-Lys-D-Ala-D-Ala) inhibits WN53_21195 [ampR].
WN53_17925 [ompF] activates beta-Lactam antibiotics.
beta-Lactam antibiotics inhibits mrcA, WN53_15385 [mrdA]/WN53_21360 [mrdA], WN53_12030 [ftsI]/WN53_21355 [ftsI] and the complex of WN53_14445 [acrB] + WN53_14450 [acrA] + WN53_04205 [tolC].
beta-Lactam antibiotics indirectly activates ampG and oppB group (oppB, oppD, WN53_21790 [oppA], WN53_22230 [oppA], WN53_22235 [oppA], WN53_22220 [oppC], WN53_22210 [oppF]).
oppB group indirectly activates WN53_19305 [nagZ]/WN53_14960 [nagZ].
ampG indirectly activates WN53_19305 [nagZ]/WN53_14960 [nagZ].
WN53_19305 [nagZ]/WN53_14960 [nagZ] indirectly inhibits WN53_21195 [ampR].
WN53_20675 [ompC]/WN53_25425 [ompC]/WN53_02170 [ompC] activates beta-Lactam antibiotics.

## Genes
WN53_17925: porin [K09476]
WN53_20675: membrane protein [K09475]
WN53_25425: membrane protein [K09475]
WN53_02170: membrane protein [K09475]
ampG (WN53_14280): muropeptide transporter [K08218]
WN53_19305: beta-hexosaminidase [K01207; EC 3.2.1.52]
WN53_14960: glycosyl hydrolase [K01207; EC 3.2.1.52]
WN53_21195: LysR family transcriptional regulator [K17850]
WN53_21790: peptide ABC transporter substrate-binding protein [K15580]
WN53_22230: peptide ABC transporter substrate-binding protein [K15580]
WN53_22235: peptide ABC transporter substrate-binding protein [K15580]
oppB (WN53_22225): oligopeptide transporter permease [K15581]
WN53_22220: peptide ABC transporter permease [K15582]
oppD (WN53_22215): oligopeptide transporter ATP-binding component [K15583]
WN53_22210: peptide ABC transporter ATP-binding protein [K10823]
WN53_23050: hypothetical protein [K18148]
WN53_14450: multidrug transporter [K03585]
WN53_14445: multidrug transporter [K18138]
WN53_04205: membrane protein [K12340]
mrcA (WN53_06210): penicillin-binding protein 1A [K05366; EC 2.4.99.28, 3.4.16.4]
WN53_15385: penicillin-binding protein 2 [K05515; EC 3.4.16.4]
WN53_21360: penicillin-binding protein [K05515; EC 3.4.16.4]
WN53_12030: cell division protein FtsI [K03587; EC 3.4.16.4]
WN53_21355: peptidoglycan synthase [K03587; EC 3.4.16.4]

Name of this pathway: beta-Lactam resistance - Serratia fonticola DSM 4576
KEGG pathway sfw01501
Class: Human Diseases > Drug resistance: antimicrobial
